Cardiolipin Biosynthesis CL(14:0/18:2(9Z,11Z)/21:0/23:0) (SMP0221013)

Organism: Homo sapiens
Category: Metabolite Pathway / Metabolic

Description
Cardiolipin (CL) is an important component of the inner mitochondrial membrane where it constitutes about 20% of the total lipid composition. It is essential for the optimal function of numerous enzymes that are involved in mitochondrial energy metabolism (Wikipedia). Cardiolipin biosynthesis occurs mainly in the mitochondria, but there also exists an alternative synthesis route for CDP-diacylglycerol that takes place in the endoplasmic reticulum. This second route may supplement this pathway. All membrane-localized enzymes are coloured dark green in the image. First, dihydroxyacetone phosphate (or glycerone phosphate) from glycolysis is used by the cytosolic enzyme glycerol-3-phosphate dehydrogenase [NAD(+)] to synthesize sn-glycerol 3-phosphate. Second, the mitochondrial outer membrane enzyme glycerol-3-phosphate acyltransferase esterifies an acyl-group to the sn-1 position of sn-glycerol 3-phosphate to form 1-acyl-sn-glycerol 3-phosphate (lysophosphatidic acid or LPA). Third, the enzyme 1-acyl-sn-glycerol-3-phosphate acyltransferase converts LPA into phosphatidic acid (PA or 1,2-diacyl-sn-glycerol 3-phosphate) by esterifying an acyl-group to the sn-2 position of the glycerol backbone. PA is then transferred to the inner mitochondrial membrane to continue cardiolipin synthesis. Fourth, magnesium-dependent phosphatidate cytidylyltransferase catalyzes the conversion of PA into CDP-diacylglycerol. Fifth, CDP-diacylglycerol--glycerol-3-phosphate 3-phosphatidyltransferase synthesizes phosphatidylglycerophosphate (PGP). Sixth, phosphatidylglycerophosphatase and protein-tyrosine phosphatase dephosphorylates PGP to form phosphatidylglycerol (PG). Last, cardiolipin synthase catalyzes the synthesis of cardiolipin by transferring a phosphatidyl group from a second CDP-diacylglycerol to PG. It requires a divalent metal cation cofactor.

Reactions among these elements
1. Dihydroxyacetone phosphate + NADH => Glycerol 3-phosphate + NAD; catalyst: Glycerol-3-phosphate dehydrogenase [NAD(+)], cytoplasmic (GPD1)
2. CDP-DG(14:0/18:1(9Z)) + Glycerol 3-phosphate => PGP(14:0/18:1(9Z)) + Cytidine monophosphate; catalyst: CDP-diacylglycerol--glycerol-3-phosphate 3-phosphatidyltransferase, mitochondrial
3. Tetradecanoyl-CoA  + Glycerol 3-phosphate => Coenzyme A + LysoPA(14:0/0:0); catalyst: Glycerol-3-phosphate acyltransferase (GPAM), glycerol-3-phosphate acyltransferase
4. LysoPA(14:0/0:0) + Oleoyl-CoA => Coenzyme A + PA(14:0/18:1(9Z)); catalyst: 1-Acyl-sn-glycerol-3-phosphate acyltransferase epsilon

Proteins
Glycerol-3-phosphate dehydrogenase [NAD(+)], cytoplasmic (GPD1, P21695); 1-Acyl-sn-glycerol-3-phosphate acyltransferase epsilon (AGPAT5, Q9NUQ2); Phosphatidate cytidylyltransferase 2 (CDS2, O95674); CDP-diacylglycerol--glycerol-3-phosphate 3-phosphatidyltransferase, mitochondrial (PGS1, Q32NB8); Phosphatidylglycerophosphatase and protein-tyrosine phosphatase 1 (PTPMT1, Q8WUK0); Cardiolipin synthase (CRLS1, Q9UJA2); Glycerol-3-phosphate acyltransferase

Genes in the diagram
GPAM

Metabolites
CDP-DG(14:0/18:1(9Z)); Coenzyme A; Cytidine monophosphate; Cytidine triphosphate; Dihydroxyacetone phosphate; Glycerol 3-phosphate; Hydrogen Ion; LysoPA(14:0/0:0); NAD; NADH; Oleoyl-CoA; PA(14:0/18:1(9Z)); PG(16:0/16:0); PGP(14:0/18:1(9Z)); Phosphate; Pyrophosphate; Tetradecanoyl-CoA ; Water

References
PMID 16678169, PMID 21173190, PMID 22409430, PMID 16460752, PMID 24549054, PMID 7772607, PMID 14702039, PMID 17974005